odd iso-branched-chain fatty acid biosynthesis in an organism or community that the file does not name
Subsystem of GCA_000828055.2 (dienerlab/2026_strain_course), a genome-scale metabolic model of an organism or community that the file does not name. It holds 89 reactions and 19 genes.

1. L-Leucine:2-oxoglutarate aminotransferase, EC 2.6.1.6, 2.6.1.42
   2-Oxoglutarate + L-Leucine ⇌ L-Glutamate + 4MOP  (cytosol)
   Genes: CP010523_2_2829 or CP010523_2_3417 or CP010523_2_4799 or CP010523_2_4952
   KEGG R01090; MetaNetX MNXR96229

2. L-Valine:2-oxoglutarate aminotransferase, EC 2.6.1.6, 2.6.1.42
   2-Oxoglutarate + L-Valine ⇌ L-Glutamate + 3-Methyl-2-oxobutanoate  (cytosol)
   Genes: CP010523_2_2829 or CP010523_2_3417 or CP010523_2_4799 or CP010523_2_4952
   KEGG R01214; MetaNetX MNXR96230

3. L-Isoleucine:2-oxoglutarate aminotransferase, EC 2.6.1.6, 2.6.1.42
   2-Oxoglutarate + L-Isoleucine ⇌ L-Glutamate + 3MOP  (cytosol)
   Genes: CP010523_2_2829 or CP010523_2_3417 or CP010523_2_4799 or CP010523_2_4952
   KEGG R02199; MetaNetX MNXR96228

4. (S)-3-methyl-2-oxopentanoate:NAD+ 2-oxidoreductase (CoA-methylbutanoylating), EC 1.2.1.25
   NAD + CoA + 3MOP → CO2 + NADH + 2-Methylbutyryl-CoA  (cytosol)
   Genes: CP010523_2_3636 and CP010523_2_4114
   MetaNetX MNXR102174

5. 3-methyl-2-oxobutanoate:NAD+ oxidoreductase (CoA-mehtylpropanoylating), EC 1.2.1.25
   NAD + CoA + 3-Methyl-2-oxobutanoate → CO2 + NADH + Isobutyryl-CoA  (cytosol)
   Genes: CP010523_2_3636 and CP010523_2_4114
   KEGG R01210; MetaNetX MNXR102173

6. 4-methyl-2-oxopentanoate:NAD+ oxidoreductase (CoA-mehtylpropanoylating), EC 1.2.1.25
   NAD + CoA + 4MOP → CO2 + NADH + Isovaleryl-CoA  (cytosol)
   Genes: CP010523_2_3636 and CP010523_2_4114
   KEGG R01651; MetaNetX MNXR102172

7. Dodecanoyl-[acyl-carrier protein]:malonyl-CoA C-acyltransferase(decarboxylating, oxoacyl- and enoyl-reducing), EC 2.3.1.85, 2.3.1.86
   H+ + NADH + (2E)-Dodecenoyl-[acp] → NAD + Dodecanoyl-ACP  (cytosol)
   Genes: CP010523_2_1863 or CP010523_2_2992 or CP010523_2_3248
   KEGG R04724; MetaNetX MNXR109080

8. dodecanoyl-[acyl-carrier-protein]:malonyl-[acyl-carrier-protein] C-acyltransferase (decarboxylating), EC 2.3.1.179, 2.3.1.41
   H+ + Dodecanoyl-ACP + Malonyl-acyl-carrierprotein- → CO2 + 3-oxotetradecanoyl-acp + ACP  (cytosol)
   Genes: CP010523_2_1393 or CP010523_2_1863 or CP010523_2_2451 or CP010523_2_3248 or CP010523_2_3283 or CP010523_2_3287
   KEGG R04726; MetaNetX MNXR109082

9. (3R)-3-Hydroxytetradecanoyl-[acyl-carrier-protein]:NADP+ oxidoreductase, EC 2.3.1.85, 2.3.1.86
   NADP + HMA ⇌ H+ + NADPH + 3-oxotetradecanoyl-acp  (cytosol)
   Genes: CP010523_2_1863 or CP010523_2_3248 or CP010523_2_3285
   KEGG R04566; MetaNetX MNXR94944

10. Dodecanoyl-[acyl-carrier-protein] hydrolase, EC 3.1.2.14
   H2O + Dodecanoyl-ACP → H+ + ACP + ddca  (cytosol)
   Genes: CP010523_2_275 or CP010523_2_3910 or CP010523_2_3918
   KEGG R04014; MetaNetX MNXR108591

11. (3R)-3-Hydroxybutanoyl-[acyl-carrier-protein] hydro-lyase, EC 4.2.1.59
   (R)-3-Hydroxybutanoyl-[acyl-carrier protein] → H2O + But-2-enoyl-[acyl-carrier protein]  (cytosol)
   Genes: CP010523_2_3399 or CP010523_2_4180
   KEGG R04428; MetaNetX MNXR94886

12. Butyryl-[acyl-carrier protein]:malonyl-CoA C-acyltransferase(decarboxylating, oxoacyl- and enoyl-reducing), EC 2.3.1.85, 2.3.1.86
   H+ + NADH + But-2-enoyl-[acyl-carrier protein] → NAD + Butyryl-ACP  (cytosol)
   Genes: CP010523_2_1863 or CP010523_2_2992 or CP010523_2_3248
   KEGG R04429; MetaNetX MNXR108883

13. butyryl-[acyl-carrier protein]:malonyl-[acyl-carrier-protein] C-acyltransferase (decarboxylating), EC 2.3.1.179, 2.3.1.41
   H+ + Butyryl-ACP + Malonyl-acyl-carrierprotein- → CO2 + 3-Oxohexanoyl-[acp] + ACP  (cytosol)
   Genes: CP010523_2_1393 or CP010523_2_1863 or CP010523_2_2451 or CP010523_2_3248 or CP010523_2_3283 or CP010523_2_3287
   KEGG R04952; MetaNetX MNXR109245

14. (3R)-3-Hydroxyhexanoyl-[acyl-carrier-protein]:NADP+ oxidoreductase, EC 2.3.1.85, 2.3.1.86
   NADP + D-3-Hydroxyhexanoyl-[acp] ⇌ H+ + NADPH + 3-Oxohexanoyl-[acp]  (cytosol)
   Genes: CP010523_2_1863 or CP010523_2_3248 or CP010523_2_3285
   KEGG R04953; MetaNetX MNXR94952

15. Butyryl-[acyl-carrier protein]:malonyl-CoA C-acyltransferase(decarboxylating, oxoacyl- and enoyl-reducing and thioester-hydrolysing), EC 1.3.1.10, 1.3.1.104, 1.3.1.39
   H+ + NADPH + But-2-enoyl-[acyl-carrier protein] → NADP + Butyryl-ACP  (cytosol)
   Genes: CP010523_2_2992
   KEGG R04430; MetaNetX MNXR108884

16. 3-hydroxyacyl-[acyl-carrier-protein] dehydratase (n-C4:0), EC 4.2.1.59
   (R)-3-Hydroxyacyl-[acyl-carrier protein] ⇌ H2O + But-2-enoyl-[acyl-carrier protein]  (cytosol)
   Genes: CP010523_2_3399 or CP010523_2_4180

17. (3R)-3-Hydroxybutanoyl-[acyl-carrier-protein] hydro-lyase, EC 2.3.1.85, 2.3.1.86
   D-3-Hydroxyhexanoyl-[acp] ⇌ H2O + (2E)-Hexenoyl-[acp]  (cytosol)
   Genes: CP010523_2_1863 or CP010523_2_3248 or CP010523_2_3399 or CP010523_2_4180
   KEGG R04954; MetaNetX MNXR94887

18. Hexanoyl-[acyl-carrier protein]:malonyl-CoA C-acyltransferase(decarboxylating, oxoacyl- and enoyl-reducing), EC 2.3.1.85, 2.3.1.86
   H+ + NADH + (2E)-Hexenoyl-[acp] → NAD + Hexanoyl-ACP  (cytosol)
   Genes: CP010523_2_1863 or CP010523_2_2992 or CP010523_2_3248
   KEGG R04955; MetaNetX MNXR109246

19. hexanoyl-[acyl-carrier protein]:malonyl-[acyl-carrier-protein] C-acyltransferase (decarboxylating), EC 2.3.1.179, 2.3.1.41
   H+ + Hexanoyl-ACP + Malonyl-acyl-carrierprotein- → CO2 + 3-oxooctanoyl-acp + ACP  (cytosol)
   Genes: CP010523_2_1393 or CP010523_2_1863 or CP010523_2_2451 or CP010523_2_3248 or CP010523_2_3283 or CP010523_2_3287
   KEGG R04957; MetaNetX MNXR109248

20. (3R)-3-Hydroxyoctanoyl-[acyl-carrier-protein]:NADP+ oxidoreductase, EC 2.3.1.85, 2.3.1.86
   NADP + (R)-3-Hydroxyoctanoyl-[acyl-carrier protein] ⇌ H+ + NADPH + 3-oxooctanoyl-acp  (cytosol)
   Genes: CP010523_2_1863 or CP010523_2_3248 or CP010523_2_3285
   KEGG R04536; MetaNetX MNXR94953

21. Hexanoyl-[acyl-carrier protein]:oxoacyl- and enoyl-reducing and thioester-hydrolysing), EC 2.3.1.85, 2.3.1.86
   H+ + NADPH + (2E)-Hexenoyl-[acp] → NADP + Hexanoyl-ACP  (cytosol)
   Genes: CP010523_2_1863 or CP010523_2_2992 or CP010523_2_3248
   KEGG R04956; MetaNetX MNXR109247

22. (3R)-3-Hydroxypalmitoyl-[acyl-carrier-protein] hydro-lyase, EC 2.3.1.85, 2.3.1.86
   R-3-hydroxypalmitoyl-acyl-carrierprotein- ⇌ H2O + (2E)-Hexadecenoyl-[acp]  (cytosol)
   Genes: CP010523_2_1863 or CP010523_2_3248 or CP010523_2_3399 or CP010523_2_4180
   KEGG R04544; MetaNetX MNXR94881

23. Hexadecanoyl-[acyl-carrier protein]:malonyl-CoA C-acyltransferase(decarboxylating, oxoacyl- and enoyl-reducing), EC 2.3.1.85, 2.3.1.86
   H+ + NADH + (2E)-Hexadecenoyl-[acp] → NAD + hexadecanoyl-acp  (cytosol)
   Genes: CP010523_2_1863 or CP010523_2_2992 or CP010523_2_3248
   KEGG R04969; MetaNetX MNXR109258

24. Hexadecanoyl-[acyl-carrier protein:malonyl-CoA C-acyltransferase(decarboxylating, oxoacyl- and enoyl-reducing and thioester-hydrolysing), EC 2.3.1.85, 2.3.1.86
   H+ + NADPH + (2E)-Hexadecenoyl-[acp] → NADP + hexadecanoyl-acp  (cytosol)
   Genes: CP010523_2_1863 or CP010523_2_2992 or CP010523_2_3248
   KEGG R04970; MetaNetX MNXR109259

25. trans hexadecenoyl-[acp] reductase, EC 1.3.1.9
   H+ + NADH + (2E)-Hexadecenoyl-[acp] → NAD + Palmitoyl-ACP  (cytosol)
   Genes: CP010523_2_2992

26. trans hexadecenoyl-[acp] reductase (NADPH, B-specific), EC 1.3.1.10, 1.3.1.104, 1.3.1.39
   H+ + NADPH + (2E)-Hexadecenoyl-[acp] ⇌ NADP + Palmitoyl-ACP  (cytosol)
   Genes: CP010523_2_2992

27. (3R)-3-Hydroxybutanoyl-[acyl-carrier-protein] hydro-lyase, EC 2.3.1.85, 2.3.1.86
   (R)-3-Hydroxyoctanoyl-[acyl-carrier protein] → H2O + (2E)-Octenoyl-[acp]  (cytosol)
   Genes: CP010523_2_1863 or CP010523_2_3248 or CP010523_2_3399 or CP010523_2_4180
   KEGG R04537; MetaNetX MNXR94888

28. Octanoyl-[acyl-carrier protein]:malonyl-CoA C-acyltransferase(decarboxylating, oxoacyl- and enoyl-reducing), EC 2.3.1.85, 2.3.1.86
   H+ + NADH + (2E)-Octenoyl-[acp] → NAD + Octanoyl-ACP  (cytosol)
   Genes: CP010523_2_1863 or CP010523_2_2992 or CP010523_2_3248
   KEGG R04958; MetaNetX MNXR109249

29. Octanoyl-[acyl-carrier protein]:malonyl-[acyl-carrier-protein] C-acyltransferase (decarboxylating), EC 2.3.1.179, 2.3.1.41
   H+ + Octanoyl-ACP + Malonyl-acyl-carrierprotein- → CO2 + 3-oxodecanoyl-acp + ACP  (cytosol)
   Genes: CP010523_2_1393 or CP010523_2_1863 or CP010523_2_2451 or CP010523_2_3248 or CP010523_2_3283 or CP010523_2_3287
   KEGG R04960; MetaNetX MNXR109251

30. (3R)-3-Hydroxydecanoyl-[acyl-carrier-protein]:NADP+ oxidoreductase, EC 2.3.1.85, 2.3.1.86
   H+ + NADPH + 3-oxodecanoyl-acp → NADP + (R)-3-Hydroxydecanoyl-[acyl-carrier protein]  (cytosol)
   Genes: CP010523_2_1863 or CP010523_2_3248 or CP010523_2_3285
   KEGG R04534; MetaNetX MNXR94941

31. (3R)-3-Hydroxybutanoyl-[acyl-carrier-protein] hydro-lyase, EC 2.3.1.85, 2.3.1.86
   (R)-3-Hydroxydecanoyl-[acyl-carrier protein] ⇌ H2O + (2E)-Decenoyl-[acp]  (cytosol)
   Genes: CP010523_2_1863 or CP010523_2_3248 or CP010523_2_3399 or CP010523_2_4180
   KEGG R04535; MetaNetX MNXR94876

32. Decanoyl-[acyl-carrier protein]:malonyl-CoA C-acyltransferase(decarboxylating, oxoacyl- and enoyl-reducing), EC 2.3.1.85, 2.3.1.86
   H+ + NADH + (2E)-Decenoyl-[acp] → NAD + Decanoyl-ACP  (cytosol)
   Genes: CP010523_2_1863 or CP010523_2_2992 or CP010523_2_3248
   KEGG R04961; MetaNetX MNXR109252

33. Decanoyl-[acyl-carrier protein]:malonyl-[acyl-carrier-protein] C-acyltransferase (decarboxylating), EC 2.3.1.179, 2.3.1.41
   H+ + Decanoyl-ACP + Malonyl-acyl-carrierprotein- → CO2 + 3-oxododecanoyl-acp + ACP  (cytosol)
   Genes: CP010523_2_1393 or CP010523_2_1863 or CP010523_2_2451 or CP010523_2_3248 or CP010523_2_3283 or CP010523_2_3287
   KEGG R04963; MetaNetX MNXR109254

34. (3R)-3-Hydroxydodecanoyl-[acyl-carrier-protein]:NADP+ oxidoreductase, EC 2.3.1.85, 2.3.1.86
   NADP + D-3-Hydroxydodecanoyl-[acp] ⇌ H+ + NADPH + 3-oxododecanoyl-acp  (cytosol)
   Genes: CP010523_2_1863 or CP010523_2_3248 or CP010523_2_3285
   KEGG R04964; MetaNetX MNXR94942

35. fatty-acyl-ACP hydrolase, EC 3.1.2.14
   H2O + Decanoyl-ACP → H+ + ACP + Decanoate  (cytosol)
   Genes: CP010523_2_3910
   KEGG R08158; MetaNetX MNXR111735

36. Decanoyl-[acyl-carrier protein]:malonyl-CoA C-acyltransferase(decarboxylating, oxoacyl- and enoyl-reducing and thioester-hydrolysing), EC 2.3.1.85, 2.3.1.86
   H+ + NADPH + (2E)-Decenoyl-[acp] → NADP + Decanoyl-ACP  (cytosol)
   Genes: CP010523_2_1863 or CP010523_2_2992 or CP010523_2_3248
   KEGG R04962; MetaNetX MNXR109253

37. fatty-acyl-ACP hydrolase, EC 3.1.2.14
   H2O + Octanoyl-ACP → H+ + ACP + octanoate  (cytosol)
   Genes: CP010523_2_3910
   KEGG R08157; MetaNetX MNXR111734

38. Octanoyl-[acyl-carrier protein]:malonyl-CoA C-acyltransferase(decarboxylating, oxoacyl- and enoyl-reducing and thioester-hydrolysing), EC 2.3.1.85, 2.3.1.86
   H+ + NADPH + (2E)-Octenoyl-[acp] → NADP + Octanoyl-ACP  (cytosol)
   Genes: CP010523_2_1863 or CP010523_2_2992 or CP010523_2_3248
   KEGG R04959; MetaNetX MNXR109250

39. (3R)-3-Hydroxypalmitoyl-[acyl-carrier-protein] hydro-lyase, EC 2.3.1.85, 2.3.1.86
   HMA ⇌ H2O + (2E)-Tetradecenoyl-[acp]  (cytosol)
   Genes: CP010523_2_1863 or CP010523_2_3248 or CP010523_2_3399 or CP010523_2_4180
   KEGG R04568; MetaNetX MNXR94879

40. Tetradecanoyl-[acyl-carrier protein]:malonyl-CoA C-acyltransferase(decarboxylating, oxoacyl- and enoyl-reducing), EC 2.3.1.85, 2.3.1.86
   H+ + NADH + (2E)-Tetradecenoyl-[acp] → NAD + Myristoyl-ACP  (cytosol)
   Genes: CP010523_2_1863 or CP010523_2_2992 or CP010523_2_3248
   KEGG R04966; MetaNetX MNXR109255

41. Tetradecanoyl-[acyl-carrier protein]:malonyl-[acyl-carrier-protein] C-acyltransferase (decarboxylating), EC 2.3.1.179, 2.3.1.41
   H+ + Myristoyl-ACP + Malonyl-acyl-carrierprotein- → CO2 + 3-oxohexadecanoyl-acp + ACP  (cytosol)
   Genes: CP010523_2_1393 or CP010523_2_1863 or CP010523_2_2451 or CP010523_2_3248 or CP010523_2_3283 or CP010523_2_3287
   KEGG R04968; MetaNetX MNXR109257

42. (3R)-3-Hydroxypalmitoyl-[acyl-carrier-protein]:NADP+ oxidoreductase, EC 2.3.1.85, 2.3.1.86
   NADP + R-3-hydroxypalmitoyl-acyl-carrierprotein- ⇌ H+ + NADPH + 3-oxohexadecanoyl-acp  (cytosol)
   Genes: CP010523_2_1863 or CP010523_2_3248 or CP010523_2_3285
   KEGG R04543; MetaNetX MNXR94946

43. fatty-acyl-ACP hydrolase, EC 3.1.2.14
   H2O + Myristoyl-ACP → H+ + ACP + Myristic acid  (cytosol)
   Genes: CP010523_2_3910
   KEGG R08159; MetaNetX MNXR111736

44. Tetradecanoyl-[acyl-carrier protein]:malonyl-CoA C-acyltransferase(decarboxylating, oxoacyl- and enoyl-reducing and thioester-hydrolysing), EC 2.3.1.85, 2.3.1.86
   H+ + NADPH + (2E)-Tetradecenoyl-[acp] → NADP + Myristoyl-ACP  (cytosol)
   Genes: CP010523_2_1863 or CP010523_2_2992 or CP010523_2_3248
   KEGG R04967; MetaNetX MNXR109256

45. (3R)-3-Hydroxybutanoyl-[acyl-carrier protein]:NADP+ oxidoreductase, EC 2.3.1.85, 2.3.1.86
   NADP + (R)-3-Hydroxybutanoyl-[acyl-carrier protein] ⇌ H+ + NADPH + Acetoacetyl-ACP  (cytosol)
   Genes: CP010523_2_1863 or CP010523_2_3248 or CP010523_2_3285
   KEGG R04533; MetaNetX MNXR94951

46. Acyl-[acyl-carrier-protein]:malonyl-[acyl-carrier-protein] C-acyltransferase (decarboxylating), EC 2.3.1.179, 2.3.1.41
   H+ + Malonyl-acyl-carrierprotein- + Acetyl-ACP → CO2 + Acetoacetyl-ACP + ACP  (cytosol)
   Genes: CP010523_2_1393 or CP010523_2_1863 or CP010523_2_2451 or CP010523_2_3248 or CP010523_2_3283 or CP010523_2_3287
   KEGG R04355; MetaNetX MNXR100912

47. Dodecanoyl-[acyl-carrier protein]: malonyl-CoA C-acyltransferase(decarboxylating, oxoacyl- and enoyl-reducing and thioester-hydrolysing), EC 2.3.1.85, 2.3.1.86
   H+ + NADPH + (2E)-Dodecenoyl-[acp] → NADP + Dodecanoyl-ACP  (cytosol)
   Genes: CP010523_2_1863 or CP010523_2_2992 or CP010523_2_3248
   KEGG R04725; MetaNetX MNXR109081

48. 4-methyl-3-oxo-hexanoyl-ACP:NADP+ oxidoreductase, EC 1.1.1.100
   H+ + NADPH + 4-methyl-3-oxo-hexanoyl-ACP ⇌ NADP + 4-methyl-3-hydroxy-hexanoyl-ACP  (cytosol)
   Genes: CP010523_2_3285

49. 6-methyl-3-oxo-octanoyl-ACP:NADP+ oxidoreductase, EC 1.1.1.100
   H+ + NADPH + 6-methyl-3-oxo-octanoyl-ACP ⇌ NADP + 6-methyl-3-hydroxy-octanoyl-ACP  (cytosol)
   Genes: CP010523_2_3285

50. 8-methyl-3-oxo-decanoyl-ACP:NADP+ oxidoreductase, EC 1.1.1.100
   H+ + NADPH + 8-methyl-3-oxo-decanoyl-ACP ⇌ NADP + 8-methyl-3-hydroxy-decanoyl-ACP  (cytosol)
   Genes: CP010523_2_3285

51. 10-methyl-3-oxo-dodecanoyl-ACP:NADP+ oxidoreductase, EC 1.1.1.100
   H+ + NADPH + 10-methyl-3-oxo-dodecanoyl-ACP ⇌ NADP + 10-methyl-3-hydroxy-dodecanoyl-ACP  (cytosol)
   Genes: CP010523_2_3285

52. 12-methyl-3-oxo-tetra-decanoyl-ACP:NADP+ oxidoreductase, EC 1.1.1.100
   H+ + NADPH + 12-methyl-3-oxo-tetra-decanoyl-ACP ⇌ NADP + 12-methyl-3-hydroxy-tetra-decanoyl-ACP  (cytosol)
   Genes: CP010523_2_3285

53. 14-methyl-3-oxo-hexa-decanoyl-ACP:NADP+ oxidoreductase, EC 1.1.1.100
   H+ + NADPH + 14-methyl-3-oxo-hexa-decanoyl-ACP ⇌ NADP + 14-methyl-3-hydroxy-hexa-decanoyl-ACP  (cytosol)
   Genes: CP010523_2_3285

54. 5-methyl-3-oxo-hexanoyl-ACP:NADP+ oxidoreductase, EC 1.1.1.100
   H+ + NADPH + 5-methyl-3-oxo-hexanoyl-ACP ⇌ NADP + 5-methyl-3-hydroxy-hexanoyl-ACP  (cytosol)
   Genes: CP010523_2_3285

55. 7-methyl-3-oxo-octanoyl-ACP:NADP+ oxidoreductase, EC 1.1.1.100
   H+ + NADPH + 7-methyl-3-oxo-octanoyl-ACP ⇌ NADP + 7-methyl-3-hydroxy-octanoyl-ACP  (cytosol)
   Genes: CP010523_2_3285

56. 9-methyl-3-oxo-decanoyl-ACP:NADP+ oxidoreductase, EC 1.1.1.100
   H+ + NADPH + 9-methyl-3-oxo-decanoyl-ACP ⇌ NADP + 9-methyl-3-hydroxy-decanoyl-ACP  (cytosol)
   Genes: CP010523_2_3285

57. 11-methyl-3-oxo-dodecanoyl-ACP:NADP+ oxidoreductase, EC 1.1.1.100
   H+ + NADPH + 11-methyl-3-oxo-dodecanoyl-ACP ⇌ NADP + 11-methyl-3-hydroxy-dodecanoyl-ACP  (cytosol)
   Genes: CP010523_2_3285

58. 13-methyl-3-oxo-tetra-decanoyl-ACP:NADP+ oxidoreductase, EC 1.1.1.100
   H+ + NADPH + 13-methyl-3-oxo-tetra-decanoyl-ACP ⇌ NADP + 13-methyl-3-hydroxy-tetra-decanoyl-ACP  (cytosol)
   Genes: CP010523_2_3285

59. 15-methyl-3-oxo-hexa-decanoyl-ACP:NADP+ oxidoreductase, EC 1.1.1.100
   H+ + NADPH + 15-methyl-3-oxo-hexa-decanoyl-ACP ⇌ NADP + 15-methyl-3-hydroxy-hexa-decanoyl-ACP  (cytosol)
   Genes: CP010523_2_3285

60. 4-methyl-3-oxo-pentanoyl-ACP:NADP+ oxidoreductase, EC 1.1.1.100
   H+ + NADPH + 4-methyl-3-oxo-pentanoyl-ACP ⇌ NADP + 4-methyl-3-hydroxy-pentanoyl-ACP  (cytosol)
   Genes: CP010523_2_3285

61. 6-methyl-3-oxo-heptanoyl-ACP:NADP+ oxidoreductase, EC 1.1.1.100
   H+ + NADPH + 6-methyl-3-oxo-heptanoyl-ACP ⇌ NADP + 6-methyl-3-hydroxy-heptanoyl-ACP  (cytosol)
   Genes: CP010523_2_3285

62. 8-methyl-3-oxo-nonanoyl-ACP:NADP+ oxidoreductase, EC 1.1.1.100
   H+ + NADPH + 8-methyl-3-oxo-nonanoyl-ACP ⇌ NADP + 8-methyl-3-hydroxy-nonanoyl-ACP  (cytosol)
   Genes: CP010523_2_3285

63. 10-methyl-3-oxo-undecanoyl-ACP:NADP+ oxidoreductase, EC 1.1.1.100
   H+ + NADPH + 10-methyl-3-oxo-undecanoyl-ACP ⇌ NADP + 10-methyl-3-hydroxy-undecanoyl-ACP  (cytosol)
   Genes: CP010523_2_3285

64. 12-methyl-3-oxo-tridecanoyl-ACP:NADP+ oxidoreductase, EC 1.1.1.100
   H+ + NADPH + 12-methyl-3-oxo-tridecanoyl-ACP ⇌ NADP + 12-methyl-3-hydroxy-tridecanoyl-ACP  (cytosol)
   Genes: CP010523_2_3285

65. 14-methyl-3-oxo-pentadecanoyl-ACP:NADP+ oxidoreductase, EC 1.1.1.100
   H+ + NADPH + 14-methyl-3-oxo-pentadecanoyl-ACP ⇌ NADP + 14-methyl-3-hydroxy-pentadecanoyl-ACP  (cytosol)
   Genes: CP010523_2_3285

66. 3-Hydroxyoctodecanoyl-ACP:NADP+ oxidoreductase, EC 1.1.1.100
   H+ + NADPH + 3-Oxooctodecanoyl-ACP ⇌ NADP + 3-Hydroxyoctodecanoyl-ACP  (cytosol)
   Genes: CP010523_2_3285

67. acyl-[acyl-carrier-protein]:NAD+ oxidoreductase, EC 1.3.1.9
   H+ + NADH + trans-2,3-Dehydroacyl-[acyl-carrier protein] → NAD + Acyl-[acyl-carrier protein]  (cytosol)
   Genes: CP010523_2_2992
   KEGG R01403; MetaNetX MNXR106970

68. Acyl-[acyl-carrier protein]:NADP+ oxidoreductase (A-specific), EC 1.3.1.10, 1.3.1.104, 1.3.1.39
   H+ + NADPH + trans-2,3-Dehydroacyl-[acyl-carrier protein] → NADP + Acyl-[acyl-carrier protein]  (cytosol)
   Genes: CP010523_2_2992
   KEGG R01404; MetaNetX MNXR106971

69. (3R)-3-Hydroxypalmitoyl-[acyl-carrier protein] hydro-lyase, EC 4.2.1.59
   R-3-hydroxypalmitoyl-acyl-carrierprotein- ⇌ H2O + 2-Hexadecenoyl-[acyl-carrier protein]  (cytosol)
   Genes: CP010523_2_3399 or CP010523_2_4180

70. rxn07579, EC 1.3.1.9
   H+ + NADH + (2E)-Octadecenoyl-[acp] → NAD + Stearoyl-[acyl-carrier protein]  (cytosol)
   Genes: CP010523_2_2992
   KEGG R07765; MetaNetX MNXR111353

71. 3-oxoacyl-[acyl-carrier-protein] reductase (n-C12:1), EC 1.1.1.100
   H+ + NADPH + 3-oxo-cis-dodec-5-enoyl-[acyl-carrier protein] ⇌ NADP + (R)-3-hydroxy-cis-dodec-5-enoyl-[acyl-carrier protein]  (cytosol)
   Genes: CP010523_2_3285

72. 3-hydroxyacyl-[acyl-carrier-protein] dehydratase (n-C12:1), EC 4.2.1.59
   (R)-3-hydroxy-cis-dodec-5-enoyl-[acyl-carrier protein] → H2O + trans-3-cis-5-dodecenoyl-[acyl-carrier protein]  (cytosol)
   Genes: CP010523_2_3399 or CP010523_2_4180

73. enoyl-[acyl-carrier-protein] reductase (NADH) (n-C12:1), EC 1.3.1.9
   H+ + NADH + trans-3-cis-5-dodecenoyl-[acyl-carrier protein] ⇌ NAD + cis-dodec-5-enoyl-[acyl-carrier protein]  (cytosol)
   Genes: CP010523_2_2992

74. enoyl-[acyl-carrier-protein] reductase (NADPH) (n-C12:1), EC 1.3.1.10, 1.3.1.104, 1.3.1.39
   H+ + NADPH + trans-3-cis-5-dodecenoyl-[acyl-carrier protein] ⇌ NADP + cis-dodec-5-enoyl-[acyl-carrier protein]  (cytosol)
   Genes: CP010523_2_2992

75. 3-oxoacyl-[acyl-carrier-protein] reductase (n-C14:1), EC 1.1.1.100
   H+ + NADPH + 3-oxo-cis-myristol-7-eoyl-[acyl-carrier protein] ⇌ NADP + (R)-3-hydroxy-cis-myristol-7-eoyl-[acyl-carrier protein]  (cytosol)
   Genes: CP010523_2_3285

76. 3-hydroxyacyl-[acyl-carrier-protein] dehydratase (n-C14:1), EC 4.2.1.59
   (R)-3-hydroxy-cis-myristol-7-eoyl-[acyl-carrier protein] → H2O + trans-3-cis-7-myristoleoyl-[acyl-carrier protein]  (cytosol)
   Genes: CP010523_2_3399 or CP010523_2_4180

77. enoyl-[acyl-carrier-protein] reductase (NADH) (n-C14:1), EC 1.3.1.9
   H+ + NADH + trans-3-cis-7-myristoleoyl-[acyl-carrier protein] ⇌ NAD + Tetradecenoyl-ACP  (cytosol)
   Genes: CP010523_2_2992

78. enoyl-[acyl-carrier-protein] reductase (NADPH) (n-C14:1), EC 1.3.1.10, 1.3.1.104, 1.3.1.39
   H+ + NADPH + trans-3-cis-7-myristoleoyl-[acyl-carrier protein] ⇌ NADP + Tetradecenoyl-ACP  (cytosol)
   Genes: CP010523_2_2992

79. 3-oxoacyl-[acyl-carrier-protein] reductase (n-C16:1), EC 1.1.1.100
   H+ + NADPH + 3-oxo-cis-palm-9-eoyl-[acyl-carrier protein] ⇌ NADP + (R)-3-hydroxy-cis-palm-9-eoyl-[acyl-carrier protein]  (cytosol)
   Genes: CP010523_2_3285

80. 3-hydroxyacyl-[acyl-carrier-protein] dehydratase (n-C16:1), EC 4.2.1.59
   (R)-3-hydroxy-cis-palm-9-eoyl-[acyl-carrier protein] → H2O + trans-3-cis-9-palmitoleoyl-[acyl-carrier protein]  (cytosol)
   Genes: CP010523_2_3399 or CP010523_2_4180

81. enoyl-[acyl-carrier-protein] reductase (NADH) (n-C16:1), EC 1.3.1.9
   H+ + NADH + trans-3-cis-9-palmitoleoyl-[acyl-carrier protein] ⇌ NAD + Hexadecenoyl-ACP  (cytosol)
   Genes: CP010523_2_2992

82. enoyl-[acyl-carrier-protein] reductase (NADPH) (n-C16:1), EC 1.3.1.10, 1.3.1.104, 1.3.1.39
   H+ + NADPH + trans-3-cis-9-palmitoleoyl-[acyl-carrier protein] ⇌ NADP + Hexadecenoyl-ACP  (cytosol)
   Genes: CP010523_2_2992

83. 3-oxoacyl-[acyl-carrier-protein] reductase (n-C18:0), EC 1.1.1.100
   H+ + NADPH + 3-Oxooctadecanoyl-[acyl-carrier protein] ⇌ NADP + R-3-Hydroxyoctadecanoyl-acyl-carrierprotein-  (cytosol)
   Genes: CP010523_2_3285

84. 3-hydroxyacyl-[acyl-carrier-protein] dehydratase (n-C18:0), EC 4.2.1.59
   R-3-Hydroxyoctadecanoyl-acyl-carrierprotein- → H2O + trans-octadec-2-enoyl-[acyl-carrier protein]  (cytosol)
   Genes: CP010523_2_3399 or CP010523_2_4180
   KEGG R07764; MetaNetX MNXR94883

85. 3-oxoacyl-[acyl-carrier-protein] reductase (n-C18:1), EC 1.1.1.100
   H+ + NADPH + 3-oxo-cis-vacc-11-enoyl-[acyl-carrier protein] ⇌ NADP + (R)-3-hydroxy-cis-vacc-11-enoyl-[acyl-carrier protein]  (cytosol)
   Genes: CP010523_2_3285

86. 3-hydroxyacyl-[acyl-carrier-protein] dehydratase (n-C18:1), EC 4.2.1.59
   (R)-3-hydroxy-cis-vacc-11-enoyl-[acyl-carrier protein] → H2O + trans-3-cis-11-vacceoyl-[acyl-carrier protein]  (cytosol)
   Genes: CP010523_2_3399 or CP010523_2_4180

87. enoyl-[acyl-carrier-protein] reductase (NADH) (n-C18:1), EC 1.3.1.9
   H+ + NADH + trans-3-cis-11-vacceoyl-[acyl-carrier protein] ⇌ NAD + Octadecenoyl-ACP  (cytosol)
   Genes: CP010523_2_2992

88. enoyl-[acyl-carrier-protein] reductase (NADPH) (n-C18:1), EC 1.3.1.10, 1.3.1.104, 1.3.1.39
   H+ + NADPH + trans-3-cis-11-vacceoyl-[acyl-carrier protein] ⇌ NADP + Octadecenoyl-ACP  (cytosol)
   Genes: CP010523_2_2992

89. fatty-acyl-ACP hydrolase, EC 3.1.2.14
   H2O + Octadecanoyl-ACP → H+ + ACP + ocdca  (cytosol)
   Genes: CP010523_2_3910